C4 photosynthetic carbon assimilation cycle, NAD-ME type in an organism or community that the file does not name
Subsystem of filtered-Reactions.tbl (DriesClose/Validation-PaRMMoSaHN), a genome-scale metabolic model of an organism or community that the file does not name. It holds 11 reactions and 5 genes.

1. carbonate hydro-lyase (carbon-dioxide-forming), EC 4.2.1.1
   H+ + H2CO3 <-> H2O + CO2  (cytosol)

2. (S)-malate:NAD+ oxidoreductase (decarboxylating), EC 1.1.1.38
   NAD + L-Malate -> CO2 + Pyruvate + NADH  (cytosol)
   Genes: EABAIN_05255

3. L-Alanine:2-oxoglutarate aminotransferase, EC 2.6.1.2
   2-Oxoglutarate + L-Alanine <-> Pyruvate + L-Glutamate  (cytosol)
   Genes: EABAIN_00975

4. L-Aspartate:2-oxoglutarate aminotransferase, EC 2.6.1.1
   2-Oxoglutarate + L-Aspartate <-> L-Glutamate + Oxaloacetate  (cytosol)
   Genes: EABAIN_00200 or EABAIN_00975 or EABAIN_10010

5. L-Phenylalanine:2-oxoglutarate aminotransferase, EC 2.6.1.1, 2.6.1.57, 2.6.1.27
   2-Oxoglutarate + L-Phenylalanine <-> L-Glutamate + Phenylpyruvate  (cytosol)
   Genes: EABAIN_00200 or EABAIN_00975 or EABAIN_10010

6. L-Tyrosine:2-oxoglutarate aminotransferase, EC 2.6.1.1
   2-Oxoglutarate + L-Tyrosine <-> L-Glutamate + p-hydroxyphenylpyruvate  (cytosol)
   Genes: EABAIN_00200 or EABAIN_00975 or EABAIN_10010

7. L-Cysteine:2-oxoglutarate aminotransferase, EC 2.6.1.1
   2-Oxoglutarate + L-Cysteine <-> L-Glutamate + Mercaptopyruvate  (cytosol)
   Genes: EABAIN_00200 or EABAIN_00975 or EABAIN_10010

8. L-Cysteate:2-oxoglutarate aminotransferase, EC 2.6.1.1
   2-Oxoglutarate + L-Cysteate <-> L-Glutamate + 3-Sulfopyruvate  (cytosol)
   Genes: EABAIN_00200 or EABAIN_00975 or EABAIN_10010

9. 3-Sulfino-L-alanine:2-oxoglutarate aminotransferase, EC 2.6.1.1
   2-Oxoglutarate + 3-Sulfinoalanine <-> L-Glutamate + 3-Sulfinopyruvate  (cytosol)
   Genes: EABAIN_00200 or EABAIN_00975 or EABAIN_10010

10. L-erythro-4-Hydroxyglutamate:2-oxoglutarate aminotransferase, EC 2.6.1.1
   2-Oxoglutarate + (2S,4R)-2-amino-4-hydroxypentanedioate <-> L-Glutamate + (2R)-2-hydroxy-4-oxopentanedioate  (cytosol)
   Genes: EABAIN_00200 or EABAIN_00975 or EABAIN_10010

11. oxaloacetate carboxy-lyase (pyruvate-forming), EC 1.1.1.38
   H+ + Oxaloacetate -> CO2 + Pyruvate  (cytosol)
   Genes: EABAIN_03340

Genes: EABAIN_05255, EABAIN_03340, EABAIN_00975, EABAIN_00200, EABAIN_10010